AGORA2 Streptococcus equi subsp zooepidemicus BHS5: Nucleotide interconversion
Organism: Streptococcus equi subsp zooepidemicus BHS5
63 reactions and 32 genes.

reaction | equation | compartment | EC | gene rule | PMID
ADK1: Adenylate Kinase | AMP + ATP <=> 2 ADP | cytosol | 2.7.4.3 | 681573.3.106_17.peg | -
ADK3: Adentylate Kinase (GTP) | AMP + GTP <=> ADP + GDP | cytosol | 2.7.4.10, 2.7.4.4 | 681573.3.106_17.peg | -
ADNCYC: Adenylate Cyclase | ATP => 3,5-cyclic AMP(1-) + Diphosphate | cytosol | 4.6.1.1 | SZBHS5_RS05720 or SZBHS5_RS05720 | -
ADPRDP: ADPribose Diphosphatase | ADPribose + H2O => AMP + 2 H+ + alpha-D-Ribose 5-phosphate | cytosol | 3.6.1.13 | SZBHS5_RS07740 | -
BPNT: 3, 5-Bisphosphate Nucleotidase | H2O + adenosine 3,5-bismonophosphate(4-) => AMP + phosphate | cytosol | 3.1.3.7, 3.1.3.97 | - | -
CYTDK1: ATPcytidine 5-Phosphotransferase | ATP + Cytidine => ADP + CMP + H+ | cytosol | 2.7.1.213, 2.7.1.48 | SZBHS5_RS03655 | -
CYTDK2: cytidine kinase (GTP) | Cytidine + GTP => CMP + GDP + H+ | cytosol | 2.7.1.213, 2.7.1.48 | SZBHS5_RS03655 | -
CYTK1: Cytidylate Kinase (CMP) | ATP + CMP <=> ADP + CDP | cytosol | 2.7.4.14, 2.7.4.25 | SZBHS5_RS04835 | -
ADK5: adenylate kinase (CTP) | AMP + CTP <=> ADP + CDP | cytosol | - | 681573.3.106_17.peg | -
NDPK3: Nucleoside-Diphosphate Kinase (ATP:CDP) | ATP + CDP <=> ADP + CTP | cytosol | 2.7.4.6 | SZBHS5_RS05845 | -
RNTR3: ribonucleoside-triphosphate reductase (CTP) | CTP + Reduced thioredoxin => dCTP + H2O + Oxidized thioredoxin | cytosol | 1.17.4.2 | SZBHS5_RS09615 | -
ADK8: adenylate kinase (dCTP) | AMP + dCTP <=> ADP + dCDP | cytosol | - | 681573.3.106_17.peg | -
CYTK2: Cytidylate Kinase (dCMP) | ATP + dCMP <=> ADP + dCDP | cytosol | 2.7.4.13, 2.7.4.14, 2.7.4.25 | SZBHS5_RS04835 | -
NDPK7: Nucleoside-Diphosphate Kinase (ATP:dCDP) | ATP + dCDP <=> ADP + dCTP | cytosol | 2.7.4.6 | SZBHS5_RS05845 | -
RNDR3: Ribonucleoside-Diphosphate Reductase (CDP) | CDP + Reduced thioredoxin => dCDP + H2O + Oxidized thioredoxin | cytosol | 1.17.4.1 | (SZBHS5_RS01245 or SZBHS5_RS02920) and (SZBHS5_RS04395 or SZBHS5_RS02925) and (SZBHS5_RS02915 or SZBHS5_RS04390) | -
DURIK1: Deoxyuridine Kinase (ATP:Deoxyuridine) | ATP + Deoxyuridine => ADP + dUMP + H+ | cytosol | 2.7.1.145, 2.7.1.21 | SZBHS5_RS05655 | -
TMDS: Thymidylate Synthase | dUMP + 5,10-Methylenetetrahydrofolate => 7,8-Dihydrofolate + dTMP | cytosol | 2.1.1.45 | 681573.3.844_20.peg | -
DTMPK: DTMP Kinase | ATP + dTMP => ADP + dTDP | cytosol | 2.7.4.12, 2.7.4.13, 2.7.4.9 | SZBHS5_RS08340 | -
ADK10: adenylate kinase (dTTP) | AMP + dTTP <=> ADP + dTDP | cytosol | - | 681573.3.106_17.peg | -
NDPK4: Nucleoside-Diphosphate Kinase (ATP:dTDP) | ATP + dTDP <=> ADP + dTTP | cytosol | 2.7.4.6 | SZBHS5_RS05845 | -
DURIPP: Deoxyuridine Phosphorylase | Deoxyuridine + phosphate <=> 2-Deoxy-D-ribose 1-phosphate + uracil | cytosol | 2.4.2.1, 2.4.2.2, 2.4.2.3, 2.4.2.4 | SZBHS5_RS06285 or SZBHS5_RS05225 | -
NDPK1: Nucleoside-Diphosphate Kinase (ATP:GDP) | ATP + GDP <=> ADP + GTP | cytosol | 2.7.4.6 | SZBHS5_RS05845 | -
NDPK2: Nucleoside-Diphosphate Kinase (ATP:UDP) | ATP + UDP <=> ADP + UTP | cytosol | 2.7.4.6 | 681573.3.835_16.peg | -
CTPS1: CTP Synthase (NH3) | ATP + Ammonium + UTP => ADP + CTP + 2 H+ + phosphate | cytosol | 6.3.4.2 | SZBHS5_RS08910 | -
CYTDK4: UTPcytidine 5-phosphotransferase | Cytidine + UTP => CMP + H+ + UDP | cytosol | 2.7.1.48 | SZBHS5_RS03655 | -
RNTR4: ribonucleoside-triphosphate reductase (UTP) | Reduced thioredoxin + UTP => dUTP + H2O + Oxidized thioredoxin | cytosol | 1.17.4.2 | SZBHS5_RS09615 | -
ADK11: adenylate kinase (dUTP) | AMP + dUTP <=> ADP + dUDP | cytosol | - | 681573.3.106_17.peg | -
NDPK6: Nucleoside-Diphosphate Kinase (ATP:dUDP) | ATP + dUDP <=> ADP + dUTP | cytosol | 2.7.4.6 | SZBHS5_RS05845 | -
UTPATPT: Uridine triphosphate:AMP phosphotransferase | AMP + UTP <=> ADP + UDP | cytosol | 2.7.4.10 | 681573.3.106_17.peg | -
NTD7: 5-Nucleotidase (AMP) | AMP + H2O => Adenosine + phosphate | cytosol | 3.1.3.5 | SZBHS5_RS05930 | -
PUNP1: Purine-Nucleoside Phosphorylase (Adenosine) | Adenosine + phosphate <=> Adenine + alpha-D-Ribose 1-phosphate | cytosol | 2.4.2.1 | SZBHS5_RS06285 | -
PUNP7: Purine-Nucleoside Phosphorylase (Xanthosine) | phosphate + xanthosine <=> alpha-D-Ribose 1-phosphate + Xanthine | cytosol | 2.4.2.-, 2.4.2.1 | SZBHS5_RS06285 | -
RNDR1: Ribonucleoside-Diphosphate Reductase (ADP) | ADP + Reduced thioredoxin => dADP + H2O + Oxidized thioredoxin | cytosol | 1.17.4.1 | (SZBHS5_RS01245 or SZBHS5_RS02920) and (SZBHS5_RS02915 or SZBHS5_RS04390) and (SZBHS5_RS04395 or SZBHS5_RS02925) | -
ADK7: adenylate kinase (dATP) | AMP + dATP <=> ADP + dADP | cytosol | - | 681573.3.106_17.peg | -
GK2: guanylate kinase (GMPdATP) | dATP + GMP <=> dADP + GDP | cytosol | 2.7.4.8 | SZBHS5_RS08125 | -
NDPK8: Nucleoside-Diphosphate Kinase (ATP:dADP) | ATP + dADP <=> ADP + dATP | cytosol | 2.7.4.6 | SZBHS5_RS05845 | -
r0345: ATP:AMP Phosphotransferase Ec:2.7.4.11 | ATP + dAMP(2-) <=> ADP + dADP | cytosol | 2.7.4.11 | SZBHS5_RS00560 | -
RNDR2: Ribonucleoside-Diphosphate Reductase (GDP) | GDP + Reduced thioredoxin => dGDP + H2O + Oxidized thioredoxin | cytosol | 1.17.4.1 | (SZBHS5_RS02920 or SZBHS5_RS01245) and (SZBHS5_RS02915 or SZBHS5_RS04390) and (SZBHS5_RS04395 or SZBHS5_RS02925) | -
ADK9: adenylate kinase (dGTP) | AMP + dGTP <=> ADP + dGDP | cytosol | - | 681573.3.106_17.peg | -
DGK1: Deoxyguanylate Kinase (dGMP:ATP) | ATP + dGMP <=> ADP + dGDP | cytosol | 2.7.4.12, 2.7.4.13, 2.7.4.8 | SZBHS5_RS08125 | -
NDPK5: Nucleoside-Diphosphate Kinase (ATP:dGDP) | ATP + dGDP <=> ADP + dGTP | cytosol | 2.7.4.6 | SZBHS5_RS05845 | -
NTPTP1: Nucleoside triphosphate tripolyhydrolase | dGTP + H2O => Deoxyguanosine + triphosphate(5-) | cytosol | 3.1.5.1 | SZBHS5_RS07025 | -
r0456: ATP:Deoxyguanosine 5-Phosphotransferase | ATP + Deoxyguanosine => ADP + dGMP + H+ | cytosol | 2.7.1.113 | SZBHS5_RS09520 and SZBHS5_RS09520 | -
NTD8: 5-Nucleotidase (dGMP) | dGMP + H2O => Deoxyguanosine + phosphate | cytosol | 3.1.3.5, 3.1.3.89 | SZBHS5_RS05930 | -
ADK2: adenylate kinase (Inorganic triphosphate) | AMP + triphosphate(5-) <=> ADP + Diphosphate | cytosol | 2.7.4.3 | SZBHS5_RS00560 | -
RNDR4: Ribonucleoside-Diphosphate Reductase (UDP) | Reduced thioredoxin + UDP => dUDP + H2O + Oxidized thioredoxin | cytosol | 1.17.4.1 | (SZBHS5_RS02915 or SZBHS5_RS04390) and (SZBHS5_RS02925 or SZBHS5_RS04395) and (SZBHS5_RS02920 or SZBHS5_RS01245) | -
RNTR1: ribonucleoside-triphosphate reductase (ATP) | ATP + Reduced thioredoxin => dATP + H2O + Oxidized thioredoxin | cytosol | 1.17.4.2 | SZBHS5_RS09615 | -
RNTR2: ribonucleoside-triphosphate reductase (GTP) | GTP + Reduced thioredoxin => dGTP + H2O + Oxidized thioredoxin | cytosol | 1.17.4.2 | SZBHS5_RS09615 | -
SADT: Sulfate Adenylyltransferase | ATP + H+ + sulfate => 5-adenylyl sulfate(2-) + Diphosphate | cytosol | 2.7.7.4 | 681573.3.2106_11.peg | -
TMDK1: Thymidine Kinase (ATP:Thymidine) | ATP + Thymidine => ADP + dTMP + H+ | cytosol | 2.7.1.145, 2.7.1.21 | SZBHS5_RS05655 | -
URIDK1: uridylate kinase (UMP) | ATP + UMP => ADP + UDP | cytosol | 2.7.4.22 | 681573.3.1266_15.peg | -
ADSS: Adenylosuccinate Synthase | L-aspartate + GTP + IMP => N6-(1,2-Dicarboxyethyl)-AMP + GDP + 2 H+ + phosphate | cytosol | 6.3.4.4 | 681573.3.2038.peg | -
CYTDK3: ITPcytidine 5-phosphotransferase | Cytidine + ITP(3-) => CMP + H+ + IDP(3-) | cytosol | 2.7.4.14 | SZBHS5_RS04835 | -
NDPK9: Nucleoside-Diphosphate Kinase (ATP:IDP) | ATP + IDP(3-) <=> ADP + ITP(3-) | cytosol | 2.7.4.6 | SZBHS5_RS05845 | -
DADA: Deoxyadenosine Deaminase | 2-deoxyadenosine + H2O + H+ => Deoxyinosine + Ammonium | cytosol | 3.5.4.4 | SZBHS5_RS04340 | -
DADNK: Deoxyadenosine Kinase | ATP + 2-deoxyadenosine => ADP + dAMP(2-) + H+ | cytosol | 2.7.1.145, 2.7.1.74, 2.7.1.76 | SZBHS5_RS09520 and SZBHS5_RS09520 | -
NTD6: 5-Nucleotidase (dAMP) | dAMP(2-) + H2O => 2-deoxyadenosine + phosphate | cytosol | 3.1.3.5, 3.1.3.89 | SZBHS5_RS05930 | -
GK1: Guanylate Kinase (GMP:ATP) | ATP + GMP <=> ADP + GDP | cytosol | 2.7.4.8 | SZBHS5_RS08125 | -
GMPR: GMP Reductase | GMP + 2 H+ + NADPH => IMP + NADP+ + Ammonium | cytosol | 1.7.1.7 | 681573.3.800.peg | -
IMPD: IMP Dehydrogenase | H2O + IMP + NAD+ => H+ + NADH + Xanthosine 5-phosphate | cytosol | 1.1.1.205 | 681573.3.775_19.peg | -
GMPS2: GMP Synthase | ATP + L-glutamine + H2O + Xanthosine 5-phosphate => AMP + L-glutamate + GMP + 2 H+ + Diphosphate | cytosol | 6.3.5.2 | 681573.3.28_17.peg | -
NTD9: 5-Nucleotidase (GMP) | GMP + H2O => Guanosine + phosphate | cytosol | 3.1.3.5 | SZBHS5_RS05930 | -
NTD10: 5-Nucleotidase (XMP) | H2O + Xanthosine 5-phosphate => phosphate + xanthosine | cytosol | 3.1.3.5 | SZBHS5_RS05930 | -